Pathway: Carbon metabolism - Salmonella enterica subsp. enterica serovar Paratyphi C
KEGG pathway sei01200
Organism: Salmonella enterica subsp. enterica serovar Paratyphi C (Prokaryotes > Bacteria > Enterobacteria > Salmonella)
Derived from the reference map by orthology, which does not show that the pathway is active here.
Class: Pathway map

Carbon metabolism is the most basic aspect of life. This map presents an overall view of central carbon metabolism, where the number of carbons is shown for each compound denoted by a circle, excluding a cofactor (CoA, CoM, THF, or THMPT) that is replaced by an asterisk. The map contains carbon utilization pathways of glycolysis (map00010), pentose phosphate pathway (map00030), and citrate cycle (map00020), and six known carbon fixation pathways (map00710 and map00720) as well as some pathways of methane metabolism (map00680). The six carbon fixation pathways are: (1) reductive pentose phosphate cycle (Calvin cycle) in plants and cyanobacteria that perform oxygenic photosynthesis, (2) reductive citrate cycle in photosynthetic green sulfur bacteria and some chemolithoautotrophs, (3) 3-hydroxypropionate bi-cycle in photosynthetic green nonsulfur bacteria, two variants of 4-hydroxybutyrate pathways in Crenarchaeota called (4) hydroxypropionate-hydroxybutyrate cycle and (5) dicarboxylate-hydroxybutyrate cycle, and (6) reductive acetyl-CoA pathway in methanogenic bacteria.

Pentose phosphate pathway (Pentose phosphate cycle) (module M00004, complete in this genome):
(1) beta-D-Glucose 6-phosphate => D-Glucono-1,5-lactone 6-phosphate. beta-D-Glucose 6-phosphate + NADP+ <=> D-Glucono-1,5-lactone 6-phosphate + NADPH + H+ (R02736, EC 1.1.1.363, 1.1.1.49). Catalysed by glucose-6-phosphate 1-dehydrogenase: zwf (SPC_1830). Alternatively: beta-D-Glucose 6-phosphate + NAD+ <=> D-Glucono-1,5-lactone 6-phosphate + NADH + H+ (R10907, EC 1.1.1.363). Catalysed by glucose-6-phosphate 1-dehydrogenase: zwf.
(2) D-Glucono-1,5-lactone 6-phosphate => 6-Phospho-D-gluconate. D-Glucono-1,5-lactone 6-phosphate + H2O <=> 6-Phospho-D-gluconate (R02035, EC 3.1.1.31). Catalysed by 6-phosphogluconolactonase: ybhE (SPC_0781).
(3) 6-Phospho-D-gluconate => D-Ribulose 5-phosphate. 6-Phospho-D-gluconate + NADP+ <=> D-Ribulose 5-phosphate + CO2 + NADPH + H+ (R01528, EC 1.1.1.44). Catalysed by 6-phosphogluconate dehydrogenase: gnd (SPC_1631). Alternatively: 6-Phospho-D-gluconate + NAD+ <=> D-Ribulose 5-phosphate + CO2 + NADH + H+ (R10221, EC 1.1.1.343). Catalysed by 6-phosphogluconate dehydrogenase: gnd.
(4) D-Ribulose 5-phosphate <=> D-Xylulose 5-phosphate (R01529, EC 5.1.3.1). Catalysed by ribulose-phosphate 3-epimerase: rpe (SPC_3552), SPC_4186.
(5) From the product of step 3: D-Ribulose 5-phosphate <=> D-Ribose 5-phosphate. D-Ribose 5-phosphate <=> D-Ribulose 5-phosphate (R01056, EC 5.3.1.6). Catalysed by ribose 5-phosphate isomerase A: rpiA (SPC_3124).
(6) D-Ribose 5-phosphate + D-Xylulose 5-phosphate <=> Sedoheptulose 7-phosphate + D-Glyceraldehyde 3-phosphate. Sedoheptulose 7-phosphate + D-Glyceraldehyde 3-phosphate <=> D-Ribose 5-phosphate + D-Xylulose 5-phosphate (R01641, EC 2.2.1.1). Catalysed by transketolase: tktB (SPC_1186), SPC_1366, SPC_1367, tktA (SPC_3139).
(7) Sedoheptulose 7-phosphate + D-Glyceraldehyde 3-phosphate <=> D-Erythrose 4-phosphate + D-Fructose 6-phosphate (R08575, EC 2.2.1.2). Catalysed by transaldolase: talB (SPC_0007), talA (SPC_1187).
(8) D-Erythrose 4-phosphate + D-Xylulose 5-phosphate <=> D-Fructose 6-phosphate + D-Glyceraldehyde 3-phosphate. D-Fructose 6-phosphate + D-Glyceraldehyde 3-phosphate <=> D-Erythrose 4-phosphate + D-Xylulose 5-phosphate (R01067, EC 2.2.1.1). Catalysed by transketolase: tktB, SPC_1366, SPC_1367, tktA.
(9) D-Fructose 6-phosphate <=> alpha-D-Glucose 6-phosphate. alpha-D-Glucose 6-phosphate <=> D-Fructose 6-phosphate (R13199, EC 5.3.1.9). Catalysed by glucose-6-phosphate isomerase: pgi (SPC_4282).
(10) alpha-D-Glucose 6-phosphate <=> beta-D-Glucose 6-phosphate (R02739, EC 5.3.1.9). Catalysed by glucose-6-phosphate isomerase: pgi.

Glycolysis (Embden-Meyerhof pathway), glucose => pyruvate (module M00001, complete in this genome):
(1) alpha-D-Glucose => alpha-D-Glucose 6-phosphate. ATP + alpha-D-Glucose <=> ADP + alpha-D-Glucose 6-phosphate (R01786, EC 2.7.1.2). Catalysed by glucokinase: glk (SPC_1252).
(2) alpha-D-Glucose 6-phosphate <=> D-Fructose 6-phosphate. Reaction R13199 (pgi), as in step 9 of module M00004.
(3) D-Fructose 6-phosphate => D-Fructose 1,6-bisphosphate. ATP + D-Fructose 6-phosphate <=> ADP + D-Fructose 1,6-bisphosphate (R00756, EC 2.7.1.11). Catalysed by 6-phosphofructokinase 1: pfkA (SPC_4169); 6-phosphofructokinase 2: pfkB (SPC_2404).
(4) D-Fructose 1,6-bisphosphate <=> Glycerone phosphate + D-Glyceraldehyde 3-phosphate (R01068, EC 4.1.2.13). Catalysed by fructose-bisphosphate aldolase, class II: fba (SPC_3131); fructose-bisphosphate aldolase, class I: fbaB (SPC_1562).
(5) Glycerone phosphate <=> D-Glyceraldehyde 3-phosphate. D-Glyceraldehyde 3-phosphate <=> Glycerone phosphate (R01015, EC 5.3.1.1). Catalysed by triosephosphate isomerase (TIM): tpiA (SPC_4187).
(6) D-Glyceraldehyde 3-phosphate <=> 3-Phospho-D-glyceroyl phosphate. D-Glyceraldehyde 3-phosphate + Orthophosphate + NAD+ <=> 3-Phospho-D-glyceroyl phosphate + NADH + H+ (R01061, EC 1.2.1.12). Catalysed by glyceraldehyde 3-phosphate dehydrogenase (phosphorylating): gapA (SPC_2451).
(7) 3-Phospho-D-glyceroyl phosphate <=> 3-Phospho-D-glycerate. ATP + 3-Phospho-D-glycerate <=> ADP + 3-Phospho-D-glyceroyl phosphate (R01512, EC 2.7.2.3). Catalysed by phosphoglycerate kinase: pgk (SPC_3132).
(8) 3-Phospho-D-glycerate <=> 2-Phospho-D-glycerate. 2-Phospho-D-glycerate <=> 3-Phospho-D-glycerate (R01518, EC 5.4.2.11, 5.4.2.12). Catalysed by 2,3-bisphosphoglycerate-dependent phosphoglycerate mutase: gpmA (SPC_0768); 2,3-bisphosphoglycerate-independent phosphoglycerate mutase: pmgI (SPC_3786); 2,3-bisphosphoglycerate-dependent phosphoglycerate mutase: gpmB (SPC_4718).
(9) 2-Phospho-D-glycerate <=> Phosphoenolpyruvate. 2-Phospho-D-glycerate <=> Phosphoenolpyruvate + H2O (R00658, EC 4.2.1.11). Catalysed by enolase 1/2/3: eno (SPC_3002).
(10) Phosphoenolpyruvate => Pyruvate. ATP + Pyruvate <=> ADP + Phosphoenolpyruvate (R00200, EC 2.7.1.40). Catalysed by pyruvate kinase: pykA (SPC_1828), pykF (SPC_2351).

Methylcitrate cycle (module M00982, complete in this genome):
(1) Oxaloacetate + Propanoyl-CoA <=> 2-Methylcitrate. 2-Methylcitrate + CoA <=> Propanoyl-CoA + Oxaloacetate + H2O (R00931, EC 2.3.3.5). Catalysed by 2-methylcitrate synthase: prpC (SPC_0379).
(2) 2-Methylcitrate => 2-Methyl-trans-aconitate. Reaction R11263. No gene is listed for this step.
(3) 2-Methyl-trans-aconitate => (Z)-But-2-ene-1,2,3-tricarboxylate. Reaction R11264. No gene is listed for this step.
  Alternative to steps 2-3: 2-Methylcitrate => (Z)-But-2-ene-1,2,3-tricarboxylate. 2-Methylcitrate <=> (Z)-But-2-ene-1,2,3-tricarboxylate + H2O (R04424, EC 4.2.1.79). Catalysed by 2-methylcitrate dehydratase: prpD (SPC_0380).
(4) (Z)-But-2-ene-1,2,3-tricarboxylate <=> (2S,3R)-3-Hydroxybutane-1,2,3-tricarboxylate. (2S,3R)-3-Hydroxybutane-1,2,3-tricarboxylate <=> (Z)-But-2-ene-1,2,3-tricarboxylate + H2O (R04425, EC 4.2.1.99). Catalysed by aconitate hydratase 2 / 2-methylisocitrate dehydratase: acnB (SPC_0170); aconitate hydratase A / 2-methylisocitrate dehydratase: acnA (SPC_2019).
(5) (2S,3R)-3-Hydroxybutane-1,2,3-tricarboxylate <=> Succinate. (2S,3R)-3-Hydroxybutane-1,2,3-tricarboxylate <=> Pyruvate + Succinate (R00409, EC 4.1.3.30). Catalysed by isocitrate/methylisocitrate lyase: aceA (SPC_4244); methylisocitrate lyase: prpB (SPC_0378).
(6) Succinate <=> Fumarate. Quinone + Succinate <=> Hydroquinone + Fumarate (R02164, EC 1.3.5.1). Catalysed by succinate dehydrogenase flavoprotein subunit: sdhA (SPC_0731); succinate dehydrogenase iron-sulfur subunit: sdhB (SPC_0732); succinate dehydrogenase cytochrome b subunit: sdhC (SPC_0729); succinate dehydrogenase membrane anchor subunit: sdhD (SPC_0730); succinate dehydrogenase flavoprotein subunit: frdA (SPC_4493); succinate dehydrogenase iron-sulfur subunit: frdB (SPC_4492); succinate dehydrogenase subunit C: frdC (SPC_4491); succinate dehydrogenase subunit D: frdD (SPC_4490).
(7) Fumarate <=> (S)-Malate. (S)-Malate <=> Fumarate + H2O (R01082, EC 4.2.1.2). Catalysed by fumarate hydratase, class I: fumA (SPC_2263), fumB (SPC_4363); fumarate hydratase subunit alpha: SPC_0758; fumarate hydratase subunit beta: SPC_0757; fumarate hydratase, class II: fumC (SPC_2262).
(8) (S)-Malate <=> Oxaloacetate. (S)-Malate + NAD+ <=> Oxaloacetate + NADH + H+ (R00342, EC 1.1.1.37). Catalysed by malate dehydrogenase: mdh (SPC_3429).

Glyoxylate cycle (module M00012, complete in this genome):
(1) Acetyl-CoA + Oxaloacetate <=> Citrate. Citrate + CoA <=> Acetyl-CoA + H2O + Oxaloacetate (R00351, EC 2.3.3.1, 2.3.3.5). Catalysed by citrate synthase: gltA (SPC_0727); 2-methylcitrate synthase: prpC.
(2) Citrate => cis-Aconitate. Citrate <=> cis-Aconitate + H2O (R01325, EC 4.2.1.3). Catalysed by aconitate hydratase 2 / 2-methylisocitrate dehydratase: acnB; aconitate hydratase A / 2-methylisocitrate dehydratase: acnA.
(3) cis-Aconitate => Isocitrate. Isocitrate <=> cis-Aconitate + H2O (R01900, EC 4.2.1.3). Catalysed by aconitate hydratase 2 / 2-methylisocitrate dehydratase: acnB; aconitate hydratase A / 2-methylisocitrate dehydratase: acnA.
(4) Isocitrate => Glyoxylate. Isocitrate <=> Succinate + Glyoxylate (R00479, EC 4.1.3.1). Catalysed by isocitrate/methylisocitrate lyase: aceA.
(5) Acetyl-CoA + Glyoxylate <=> (S)-Malate. (S)-Malate + CoA <=> Acetyl-CoA + H2O + Glyoxylate (R00472, EC 2.3.3.9). Catalysed by malate synthase: aceB (SPC_4243).
(6) (S)-Malate <=> Oxaloacetate. Reaction R00342 (mdh), as in step 8 of module M00982.

Entner-Doudoroff pathway, glucose-6P => glyceraldehyde-3P + pyruvate (module M00008, complete in this genome):
(1) beta-D-Glucose 6-phosphate => D-Glucono-1,5-lactone 6-phosphate. Reaction R02736 (zwf), as in step 1 of module M00004.
(2) D-Glucono-1,5-lactone 6-phosphate => 6-Phospho-D-gluconate. Reaction R02035 (ybhE), as in step 2 of module M00004.
(3) 6-Phospho-D-gluconate => 2-Dehydro-3-deoxy-6-phospho-D-gluconate. 6-Phospho-D-gluconate <=> 2-Dehydro-3-deoxy-6-phospho-D-gluconate + H2O (R02036, EC 4.2.1.12). Catalysed by phosphogluconate dehydratase: edd (SPC_1831).
(4) 2-Dehydro-3-deoxy-6-phospho-D-gluconate <=> D-Glyceraldehyde 3-phosphate + Pyruvate (R05605, EC 4.1.2.14). Catalysed by 2-dehydro-3-deoxyphosphogluconate aldolase / (4S)-4-hydroxy-2-oxoglutarate aldolase: eda (SPC_1832).

Serine biosynthesis, glycerate-3P => serine (module M00020, complete in this genome):
(1) 3-Phospho-D-glycerate => 3-Phosphonooxypyruvate. 3-Phospho-D-glycerate + NAD+ <=> 3-Phosphonooxypyruvate + NADH + H+ (R01513, EC 1.1.1.95). Catalysed by D-3-phosphoglycerate dehydrogenase / 2-oxoglutarate reductase: serA (SPC_3123).
(2) 3-Phosphonooxypyruvate => O-Phospho-L-serine. O-Phospho-L-serine + 2-Oxoglutarate <=> 3-Phosphonooxypyruvate + L-Glutamate (R04173, EC 2.6.1.52). Catalysed by phosphoserine aminotransferase: serC (SPC_0976).
(3) O-Phospho-L-serine => L-Serine. O-Phospho-L-serine + H2O <=> L-Serine + Orthophosphate (R00582, EC 3.1.3.3). Catalysed by phosphoserine phosphatase: serB (SPC_4711).

Citrate cycle, first carbon oxidation, oxaloacetate => 2-oxoglutarate (module M00010, complete in this genome):
(1) Oxaloacetate + Acetyl-CoA <=> Citrate. Reaction R00351 (gltA, prpC), as in step 1 of module M00012.
(2) Citrate => Isocitrate. Reaction R01325 (acnB, acnA), as in step 2 of module M00012. Then: Reaction R01900 (acnB, acnA), as in step 3 of module M00012. Alternatively: Citrate <=> Isocitrate (R01324, EC 4.2.1.3). Catalysed by aconitate hydratase 2 / 2-methylisocitrate dehydratase: acnB; aconitate hydratase A / 2-methylisocitrate dehydratase: acnA.
(3) Isocitrate => 2-Oxoglutarate. Isocitrate + NADP+ <=> Oxalosuccinate + NADPH + H+ (R01899, EC 1.1.1.42). Catalysed by isocitrate dehydrogenase: icdA (SPC_2506). Then: Oxalosuccinate <=> 2-Oxoglutarate + CO2 (R00268, EC 1.1.1.42). Catalysed by isocitrate dehydrogenase: icdA. Alternatively: Isocitrate + NADP+ <=> 2-Oxoglutarate + CO2 + NADPH + H+ (R00267, EC 1.1.1.42). Catalysed by isocitrate dehydrogenase: icdA.

Pyruvate oxidation, pyruvate => acetyl-CoA (module M00307, complete in this genome):
(1) Pyruvate + Thiamin diphosphate => 2-(alpha-Hydroxyethyl)thiamine diphosphate. Pyruvate + Thiamin diphosphate <=> 2-(alpha-Hydroxyethyl)thiamine diphosphate + CO2 (R00014, EC 1.2.4.1). Catalysed by pyruvate dehydrogenase E1 component: aceE (SPC_0163).
(2) 2-(alpha-Hydroxyethyl)thiamine diphosphate + Enzyme N6-(lipoyl)lysine <=> [Dihydrolipoyllysine-residue acetyltransferase] S-acetyldihydrolipoyllysine + Thiamin diphosphate (R03270, EC 1.2.4.1). Catalysed by pyruvate dehydrogenase E1 component: aceE.
(3) [Dihydrolipoyllysine-residue acetyltransferase] S-acetyldihydrolipoyllysine => Acetyl-CoA + Enzyme N6-(dihydrolipoyl)lysine. Acetyl-CoA + Enzyme N6-(dihydrolipoyl)lysine <=> CoA + [Dihydrolipoyllysine-residue acetyltransferase] S-acetyldihydrolipoyllysine (R02569, EC 2.3.1.12). Catalysed by pyruvate dehydrogenase E2 component (dihydrolipoyllysine-residue acetyltransferase): aceF (SPC_0164).
  Alternative to steps 1-3: Pyruvate => Acetyl-CoA. Pyruvate + CoA + NAD+ <=> Acetyl-CoA + CO2 + NADH + H+ (R00209, EC 1.2.1.104). Catalysed by pyruvate dehydrogenase E1 component: aceE; pyruvate dehydrogenase E2 component (dihydrolipoyllysine-residue acetyltransferase): aceF. Alternatively: 2 Reduced ferredoxin + Acetyl-CoA + CO2 + 2 H+ <=> 2 Oxidized ferredoxin + Pyruvate + CoA (R01196, EC 1.2.7.1). Catalysed by pyruvate-ferredoxin/flavodoxin oxidoreductase: nifJ (SPC_2084). Alternatively: Pyruvate + CoA + Oxidized flavodoxin <=> Acetyl-CoA + CO2 + Reduced flavodoxin (R10866, EC 1.2.8.1). Catalysed by pyruvate-ferredoxin/flavodoxin oxidoreductase: nifJ.
(4) Enzyme N6-(dihydrolipoyl)lysine => Enzyme N6-(lipoyl)lysine. Reaction R07618. No gene is listed for this step.

Cysteine biosynthesis, serine => cysteine (module M00021, complete in this genome):
(1) L-Serine => O-Acetyl-L-serine. L-Serine + Acetyl-CoA <=> O-Acetyl-L-serine + CoA (R00586, EC 2.3.1.30). Catalysed by serine O-acetyltransferase: cysE (SPC_3781).
(2) O-Acetyl-L-serine + Hydrogen sulfide => L-Cysteine. O-Acetyl-L-serine + Hydrogen sulfide <=> L-Cysteine + Acetate (R00897, EC 2.5.1.47). Catalysed by cysteine synthase: SPC_0472, cysK (SPC_1230).

Phosphate acetyltransferase-acetate kinase pathway, acetyl-CoA => acetate (module M00579, complete in this genome):
(1) Acetyl-CoA <=> Acetyl phosphate. Acetyl-CoA + Orthophosphate <=> CoA + Acetyl phosphate (R00230, EC 2.3.1.8). Catalysed by phosphate acetyltransferase: pta (SPC_1369).
(2) Acetyl phosphate <=> Acetate. ATP + Acetate <=> ADP + Acetyl phosphate (R00315, EC 2.7.2.1). Catalysed by acetate kinase: ackA (SPC_1370).

Reductive pentose phosphate cycle (Calvin cycle) (module M00165, partly present):
(1) CO2 + D-Ribulose 1,5-bisphosphate => 3-Phospho-D-glycerate. Reaction R00024. No gene is listed for this step.
(2) 3-Phospho-D-glycerate <=> 3-Phospho-D-glyceroyl phosphate. Reaction R01512 (pgk), as in step 7 of module M00001.
(3) 3-Phospho-D-glyceroyl phosphate <=> D-Glyceraldehyde 3-phosphate. Reaction R01061 (gapA), as in step 6 of module M00001.
(4) D-Glyceraldehyde 3-phosphate <=> Glycerone phosphate. Reaction R01015 (tpiA), as in step 5 of module M00001.
(5) D-Glyceraldehyde 3-phosphate + Glycerone phosphate <=> D-Fructose 1,6-bisphosphate. Reaction R01068 (fba, fbaB), as in step 4 of module M00001.
(6) D-Fructose 1,6-bisphosphate => D-Fructose 6-phosphate. D-Fructose 1,6-bisphosphate + H2O <=> D-Fructose 6-phosphate + Orthophosphate (R00762, EC 3.1.3.11). Catalysed by fructose-1,6-bisphosphatase II: glpX (SPC_4191); fructose-1,6-bisphosphatase I: fbp (SPC_4566).
(7) D-Fructose 6-phosphate + D-Glyceraldehyde 3-phosphate <=> D-Erythrose 4-phosphate + D-Xylulose 5-phosphate. Reaction R01067 (tktB, SPC_1366, SPC_1367, tktA), as in step 8 of module M00004.
(8) D-Erythrose 4-phosphate + Glycerone phosphate => Sedoheptulose 1,7-bisphosphate. Sedoheptulose 1,7-bisphosphate <=> Glycerone phosphate + D-Erythrose 4-phosphate (R01829, EC 4.1.2.13). Catalysed by fructose-bisphosphate aldolase, class II: fba; fructose-bisphosphate aldolase, class I: fbaB.
(9) From the product of step 7: D-Erythrose 4-phosphate + D-Fructose 6-phosphate <=> Sedoheptulose 7-phosphate + D-Glyceraldehyde 3-phosphate. Reaction R08575 (talB, talA), as in step 7 of module M00004.
(10) From the product of step 8: Sedoheptulose 1,7-bisphosphate => Sedoheptulose 7-phosphate. Reaction R01845. No gene is listed for this step.
(11) Sedoheptulose 7-phosphate + D-Glyceraldehyde 3-phosphate <=> D-Ribose 5-phosphate + D-Xylulose 5-phosphate. Reaction R01641 (tktB, SPC_1366, SPC_1367, tktA), as in step 6 of module M00004.
(12) D-Ribose 5-phosphate <=> D-Ribulose 5-phosphate. Reaction R01056 (rpiA), as in step 5 of module M00004.
(13) From the product of step 11: D-Xylulose 5-phosphate <=> D-Ribulose 5-phosphate. Reaction R01529 (rpe, SPC_4186), as in step 4 of module M00004.
(14) D-Ribulose 5-phosphate => D-Ribulose 1,5-bisphosphate. Reaction R01523. No gene is listed for this step.

Dicarboxylate-hydroxybutyrate cycle (module M00374, partly present):
(1) Acetyl-CoA <=> Pyruvate. Reaction R01196 (nifJ), as in the alternative to steps 1-3 of module M00307.
(2) Pyruvate => Phosphoenolpyruvate. ATP + Pyruvate + H2O <=> AMP + Phosphoenolpyruvate + Orthophosphate (R00199, EC 2.7.9.2). Catalysed by pyruvate, water dikinase: ppsA (SPC_2381).
(3) Phosphoenolpyruvate => Oxaloacetate. Orthophosphate + Oxaloacetate <=> H2O + Phosphoenolpyruvate + CO2 (R00345, EC 4.1.1.31). Catalysed by phosphoenolpyruvate carboxylase: ppc (SPC_4228).
(4) Oxaloacetate <=> (S)-Malate. Reaction R00342 (mdh), as in step 8 of module M00982.
(5) (S)-Malate <=> Fumarate. Reaction R01082 (fumA, fumB, SPC_0758, SPC_0757, fumC), as in step 7 of module M00982.
(6) Fumarate <=> Succinate. Reaction R02164 (sdhA, sdhB, sdhC, sdhD, frdA, frdB, frdC, frdD), as in step 6 of module M00982.
(7) Succinate <=> Succinyl-CoA. ATP + Succinate + CoA <=> ADP + Orthophosphate + Succinyl-CoA (R00405, EC 6.2.1.5). Catalysed by succinyl-CoA synthetase alpha subunit: sucD (SPC_0736); succinyl-CoA synthetase beta subunit: sucC (SPC_0735).
(8) Succinyl-CoA => Succinate semialdehyde. Reaction R09280. No gene is listed for this step.
(9) Succinate semialdehyde <=> 4-Hydroxybutanoic acid. Reaction R09281. No gene is listed for this step.
(10) 4-Hydroxybutanoic acid => 4-Hydroxybutyryl-CoA. Reaction R09279. No gene is listed for this step.
(11) 4-Hydroxybutyryl-CoA <=> Crotonoyl-CoA. Reaction R10782. No gene is listed for this step.
(12) Crotonoyl-CoA <=> (S)-3-Hydroxybutanoyl-CoA. (S)-3-Hydroxybutanoyl-CoA <=> Crotonoyl-CoA + H2O (R03026, EC 4.2.1.17). Catalysed by 3-hydroxyacyl-CoA dehydrogenase / enoyl-CoA hydratase / 3-hydroxybutyryl-CoA epimerase: yfcX (SPC_1317); 3-hydroxyacyl-CoA dehydrogenase / enoyl-CoA hydratase / 3-hydroxybutyryl-CoA epimerase / enoyl-CoA isomerase: fadB (SPC_4090).
(13) (S)-3-Hydroxybutanoyl-CoA <=> Acetoacetyl-CoA. (S)-3-Hydroxybutanoyl-CoA + NAD+ <=> Acetoacetyl-CoA + NADH + H+ (R01975, EC 1.1.1.35). Catalysed by 3-hydroxyacyl-CoA dehydrogenase / enoyl-CoA hydratase / 3-hydroxybutyryl-CoA epimerase: yfcX; 3-hydroxyacyl-CoA dehydrogenase / enoyl-CoA hydratase / 3-hydroxybutyryl-CoA epimerase / enoyl-CoA isomerase: fadB.
(14) Acetoacetyl-CoA <=> Acetyl-CoA. 2 Acetyl-CoA <=> CoA + Acetoacetyl-CoA (R00238, EC 2.3.1.9). Catalysed by acetyl-CoA C-acetyltransferase: yqeF (SPC_3078).

Glycine cleavage system (module M00621, partly present):
(1) Glycine + Lipoylprotein <=> [Protein]-S8-aminomethyldihydrolipoyllysine + CO2 (R03425, EC 1.4.4.2). Catalysed by glycine cleavage system P protein (glycine dehydrogenase): gcvP (SPC_3113).
(2) [Protein]-S8-aminomethyldihydrolipoyllysine + Tetrahydrofolate <=> Dihydrolipoylprotein + 5,10-Methylenetetrahydrofolate + Ammonia (R04125, EC 2.1.2.10). Catalysed by glycine cleavage system T protein (aminomethyltransferase): gcvT (SPC_3115).
(3) Dihydrolipoylprotein => Lipoylprotein. Reaction R03815. No gene is listed for this step.
(4) From the substrate of step 2: Glycine + Tetrahydrofolate => Ammonia + 5,10-Methylenetetrahydrofolate. Glycine + Tetrahydrofolate + NAD+ <=> 5,10-Methylenetetrahydrofolate + Ammonia + CO2 + NADH + H+ (R01221, EC 1.4.1.27). Catalysed by glycine cleavage system P protein (glycine dehydrogenase): gcvP; glycine cleavage system T protein (aminomethyltransferase): gcvT; glycine cleavage system H protein: gcvH (SPC_3114).

Further reactions:
  Acetyl-CoA => Malonyl-CoA. ATP + Acetyl-CoA + HCO3- <=> ADP + Orthophosphate + Malonyl-CoA (R00742, EC 6.4.1.2). Catalysed by acetyl-CoA carboxylase, biotin carboxylase subunit: accC (SPC_3451); acetyl-CoA carboxylase carboxyl transferase subunit alpha: accA (SPC_0248); acetyl-CoA carboxylase carboxyl transferase subunit beta: accD (SPC_1339); acetyl-CoA carboxylase biotin carboxyl carrier protein: accB (SPC_3450).
  3-Hydroxypropionyl-CoA => Propenoyl-CoA. 3-Hydroxypropionyl-CoA <=> Propenoyl-CoA + H2O (R03045, EC 4.2.1.17). Catalysed by 3-hydroxyacyl-CoA dehydrogenase / enoyl-CoA hydratase / 3-hydroxybutyryl-CoA epimerase: yfcX; 3-hydroxyacyl-CoA dehydrogenase / enoyl-CoA hydratase / 3-hydroxybutyryl-CoA epimerase / enoyl-CoA isomerase: fadB.
  3-Methylfumaryl-CoA => (3S)-Citramalyl-CoA. 3-Methylfumaryl-CoA + H2O <=> (3S)-Citramalyl-CoA (R09282, EC 4.2.1.153). Catalysed by 3-methylfumaryl-CoA hydratase: SPC_0855.
  Hydrogen peroxide => Oxygen. 2 Hydrogen peroxide <=> Oxygen + 2 H2O (R00009, EC 1.11.1.6). Catalysed by catalase: katE (SPC_2412).
  Glycine => L-Serine. 5,10-Methylenetetrahydrofolate + Glycine + H2O <=> Tetrahydrofolate + L-Serine (R00945, EC 2.1.2.1). Catalysed by glycine hydroxymethyltransferase: glyA (SPC_1096).
  (S)-Malate <=> Pyruvate. (S)-Malate + NAD+ <=> Pyruvate + CO2 + NADH + H+ (R00214, EC 1.1.1.38). Catalysed by malate dehydrogenase (oxaloacetate-decarboxylating): sfcA (SPC_2172).
  Acetate => Acetyl-CoA. ATP + Acetate + CoA <=> AMP + Diphosphate + Acetyl-CoA (R00235, EC 6.2.1.1). Catalysed by acetyl-CoA synthetase: acs (SPC_4339).
  10-Formyltetrahydrofolate => 5,10-Methenyltetrahydrofolate. 5,10-Methenyltetrahydrofolate + H2O <=> 10-Formyltetrahydrofolate + H+ (R01655, EC 3.5.4.9). Catalysed by methylenetetrahydrofolate dehydrogenase (NADP+) / methenyltetrahydrofolate cyclohydrolase: folD (SPC_0556).
  5,10-Methenyltetrahydrofolate => 5,10-Methylenetetrahydrofolate. 5,10-Methylenetetrahydrofolate + NADP+ <=> 5,10-Methenyltetrahydrofolate + NADPH (R01220, EC 1.5.1.5). Catalysed by methylenetetrahydrofolate dehydrogenase (NADP+) / methenyltetrahydrofolate cyclohydrolase: folD.
  5,10-Methylenetetrahydrofolate => 5-Methyltetrahydrofolate. 5-Methyltetrahydrofolate + NAD+ <=> 5,10-Methylenetetrahydrofolate + NADH + H+ (R07168, EC 1.5.1.54). Catalysed by methylenetetrahydrofolate reductase (NADH): metF (SPC_4215).
  2-Dehydro-3-deoxy-D-gluconate => 2-Dehydro-3-deoxy-6-phospho-D-gluconate. ATP + 2-Dehydro-3-deoxy-D-gluconate <=> ADP + 2-Dehydro-3-deoxy-6-phospho-D-gluconate (R01541, EC 2.7.1.45). Catalysed by 2-dehydro-3-deoxygluconokinase: kdgK (SPC_3687).
  Oxaloacetate => Phosphoenolpyruvate. ATP + Oxaloacetate <=> ADP + Phosphoenolpyruvate + CO2 (R00341, EC 4.1.1.49). Catalysed by phosphoenolpyruvate carboxykinase (ATP): pckA (SPC_3569).
  (S)-Malate <=> Pyruvate + CO2. (S)-Malate + NADP+ <=> Pyruvate + CO2 + NADPH + H+ (R00216, EC 1.1.1.40). Catalysed by malate dehydrogenase (oxaloacetate-decarboxylating)(NADP+): maeB (SPC_1189).
  D-Ribose 5-phosphate <=> 5-Phospho-alpha-D-ribose 1-diphosphate. ATP + D-Ribose 5-phosphate <=> AMP + 5-Phospho-alpha-D-ribose 1-diphosphate (R01049, EC 2.7.6.1). Catalysed by ribose-phosphate pyrophosphokinase: prsA (SPC_1952).
  2-Oxoglutarate <=> L-Glutamate. L-Glutamate + NADP+ + H2O <=> 2-Oxoglutarate + Ammonia + NADPH + H+ (R00248, EC 1.4.1.3). Catalysed by glutamate dehydrogenase (NAD(P)+): SPC_1935.
  Succinate semialdehyde <=> 4-Hydroxybutanoic acid. 4-Hydroxybutanoic acid + NAD+ <=> Succinate semialdehyde + NADH + H+ (R01644, EC 1.1.1.61). Catalysed by 4-hydroxybutyrate dehydrogenase / sulfolactaldehyde 3-reductase: yihU (SPC_4126).
  2-Oxoglutarate => Succinyl-CoA. 2-Oxoglutarate + CoA + NAD+ <=> Succinyl-CoA + CO2 + NADH + H+ (R08549, EC 1.2.1.105). Catalysed by 2-oxoglutarate dehydrogenase E1 component: sucA (SPC_0733); 2-oxoglutarate dehydrogenase E2 component (dihydrolipoamide succinyltransferase): sucB (SPC_0734).
  alpha-D-Glucose 6-phosphate <=> beta-D-Fructose 6-phosphate (R02740, EC 5.3.1.9). Catalysed by glucose-6-phosphate isomerase: pgi.
  L-Serine => Ammonia + Pyruvate. L-Serine <=> Pyruvate + Ammonia (R00220, EC 4.3.1.17, 4.3.1.19). Catalysed by L-serine dehydratase: sdhL (SPC_1506), sdaA (SPC_1903), sdaB (SPC_3028), tdcG (SPC_3316); threonine dehydratase: tdcB (SPC_3320), ilvA (SPC_4018).
  Ammonia => Carbamoyl phosphate. ATP + Ammonia + HCO3- <=> ADP + Carbamoyl phosphate + H2O (R00150, EC 2.7.2.2). Catalysed by carbamate kinase: arcC (SPC_0546), SPC_4598.
  Formate => CO2. Formate + NAD+ <=> H+ + CO2 + NADH (R00519, EC 1.17.1.9). Catalysed by formate dehydrogenase iron-sulfur subunit: fdoH (SPC_4139); formate dehydrogenase subunit gamma: fdoI (SPC_4138).
  D-Gluconic acid => 6-Phospho-D-gluconate. ATP + D-Gluconic acid <=> ADP + 6-Phospho-D-gluconate (R01737, EC 2.7.1.12). Catalysed by gluconokinase: gntK (SPC_3610), idnK (SPC_4617).
  Formaldehyde => Formate. S-Formylglutathione + H2O <=> Formate + Glutathione (R00527, EC 3.1.2.12). Catalysed by S-formylglutathione hydrolase: yeiG (SPC_1508).
  Formaldehyde => Formate. S-(Hydroxymethyl)glutathione + NAD+ <=> S-Formylglutathione + NADH + H+ (R06983, EC 1.1.1.284). Catalysed by S-(hydroxymethyl)glutathione dehydrogenase / alcohol dehydrogenase: SPC_2108.

Modules complete in this genome:
  Serine biosynthesis, glycerate-3P => serine (M00020)
  Cysteine biosynthesis, serine => cysteine (M00021)
  Citrate cycle, first carbon oxidation, oxaloacetate => 2-oxoglutarate (M00010)
  Glyoxylate cycle (M00012)
  Glycolysis, core module involving three-carbon compounds (M00002)
  Pentose phosphate pathway (Pentose phosphate cycle) (M00004)
  PRPP biosynthesis, ribose-5P => PRPP (M00005)
  Pentose phosphate pathway, oxidative phase, glucose-6P => ribulose-5P (M00006)
  Glycolysis (Embden-Meyerhof pathway), glucose => pyruvate (M00001)
  Pentose phosphate pathway, non-oxidative phase, fructose-6P => ribose-5P (M00007)
  Entner-Doudoroff pathway, glucose-6P => glyceraldehyde-3P + pyruvate (M00008)
  Phosphate acetyltransferase-acetate kinase pathway, acetyl-CoA => acetate (M00579)
  CAM (Crassulacean acid metabolism), dark (M00168)
  Pyruvate oxidation, pyruvate => acetyl-CoA (M00307)
  Methylcitrate cycle (M00982)
